# Microbial metabolism in diverse environments - Agromyces archimandritae (part 2 of 2)
KEGG pathway aarc01120
Organism: Agromyces archimandritae (Prokaryotes > Bacteria > Actinomycetota > Agromyces)
The steps and any description are KEGG's general ones. This genome's genes are matched to them by orthology.

Further reactions:
- (S)-Malate <=> Glyoxylate. (S)-Malate + CoA <=> Acetyl-CoA + H2O + Glyoxylate (R00472, EC 2.3.3.9). Catalysed by malate synthase: aceB (G127AT_10260).
- Pyruvate <=> Phosphoenolpyruvate. ATP + Pyruvate <=> ADP + Phosphoenolpyruvate (R00200, EC 2.7.1.40). Catalysed by pyruvate kinase: pyk (G127AT_15565).
- Dehydro coenzyme F420-0 <=> Coenzyme F420-0. Coenzyme F420-0 + FMN <=> Dehydro coenzyme F420-0 + Reduced FMN (R12720, EC 1.3.8.17). Catalysed by dehydro coenzyme F420 reductase / coenzyme F420-0:L-glutamate ligase / coenzyme F420-1:gamma-L-glutamate ligase: cofE.
- Pyruvate <=> Acetyl-CoA. Pyruvate + CoA + NAD+ <=> Acetyl-CoA + CO2 + NADH + H+ (R00209, EC 1.2.1.104). Catalysed by pyruvate dehydrogenase E1 component: aceE (G127AT_00700); dihydrolipoyl dehydrogenase: lpdA (G127AT_00610), lpdA (G127AT_06475); pyruvate dehydrogenase E2 component (dihydrolipoyllysine-residue acetyltransferase): G127AT_00615.
- Pyruvate + Succinate semialdehyde <=> 2,4-Dihydroxyhept-2-enedioate. Succinate semialdehyde + Pyruvate <=> 2,4-Dihydroxyhept-2-enedioate (R01647, EC 4.1.2.52). Catalysed by 4-hydroxy-2-oxoheptanedioate aldolase: G127AT_04000.
- Succinate semialdehyde <=> Succinate. Succinate semialdehyde + NAD+ + H2O <=> Succinate + NADH + H+ (R00713, EC 1.2.1.16). Catalysed by succinate-semialdehyde dehydrogenase / glutarate-semialdehyde dehydrogenase: G127AT_10065, G127AT_10195, G127AT_13405.
- Succinate semialdehyde <=> Succinate. Succinate semialdehyde + NADP+ + H2O <=> Succinate + NADPH + H+ (R00714, EC 1.2.1.16, 1.2.1.79). Catalysed by succinate-semialdehyde dehydrogenase / glutarate-semialdehyde dehydrogenase: G127AT_10065, G127AT_10195, G127AT_13405.
- (S)-3-Hydroxybutanoyl-CoA <=> Acetoacetyl-CoA. (S)-3-Hydroxybutanoyl-CoA + NADP+ <=> Acetoacetyl-CoA + NADPH + H+ (R01976, EC 1.1.1.157). Catalysed by 3-hydroxybutyryl-CoA dehydrogenase: G127AT_05945.
- Oxaloacetate <=> Phosphoenolpyruvate. GTP + Oxaloacetate <=> GDP + Phosphoenolpyruvate + CO2 (R00431, EC 4.1.1.32). Catalysed by phosphoenolpyruvate carboxykinase (GTP): G127AT_03715.
- Oxaloacetate <=> Phosphoenolpyruvate. ITP + Oxaloacetate <=> IDP + Phosphoenolpyruvate + CO2 (R00726, EC 4.1.1.32). Catalysed by phosphoenolpyruvate carboxykinase (GTP): G127AT_03715.
- Adipate semialdehyde <=> Adipate. Adipate semialdehyde + NADP+ + H2O <=> Adipate + NADPH + H+ (R05099, EC 1.2.1.4). Catalysed by NADP-dependent aldehyde dehydrogenase: G127AT_04820.
- L-Glutamate <=> L-Glutamine. 2 L-Glutamate + NADP+ <=> L-Glutamine + 2-Oxoglutarate + NADPH + H+ (R00114, EC 1.4.1.13). Catalysed by glutamate synthase (NADPH) large chain: gltB; glutamate synthase (NADPH) small chain: G127AT_15560.
- 2-Oxoglutarate <=> Succinyl-CoA. 2-Oxoglutarate + CoA + NAD+ <=> Succinyl-CoA + CO2 + NADH + H+ (R08549, EC 1.2.1.105). Catalysed by dihydrolipoyl dehydrogenase: lpdA; multifunctional 2-oxoglutarate metabolism enzyme: G127AT_02990.
- L-Glutamate <=> 4-Aminobutanoate. L-Glutamate <=> 4-Aminobutanoate + CO2 (R00261, EC 4.1.1.15). Catalysed by glutamate decarboxylase: G127AT_08100.
- 4-Aminobutanoate <=> Succinate semialdehyde. 4-Aminobutanoate + 2-Oxoglutarate <=> Succinate semialdehyde + L-Glutamate (R01648, EC 2.6.1.19). Catalysed by 4-aminobutyrate aminotransferase / (S)-3-amino-2-methylpropionate transaminase / 5-aminovalerate transaminase: gabT, G127AT_03710.
- L-Glutamate <=> L-Glutamyl-tRNA(Glu). tRNA(Glu) + L-Glutamate + ATP <=> L-Glutamyl-tRNA(Glu) + Diphosphate + AMP (R05578, EC 6.1.1.17). Catalysed by glutamyl-tRNA synthetase: G127AT_13980.
- L-Glutamyl-tRNA(Glu) <=> (S)-4-Amino-5-oxopentanoate. L-Glutamyl-tRNA(Glu) + NADPH + H+ <=> (S)-4-Amino-5-oxopentanoate + tRNA(Glu) + NADP+ (R04109, EC 1.2.1.70). Catalysed by glutamyl-tRNA reductase: G127AT_08640.
- (S)-4-Amino-5-oxopentanoate <=> 5-Aminolevulinate. 5-Aminolevulinate <=> (S)-4-Amino-5-oxopentanoate (R02272, EC 5.4.3.8). Catalysed by glutamate-1-semialdehyde 2,1-aminomutase: hemL (G127AT_08700).
- 5-Aminolevulinate <=> Porphobilinogen. 2 5-Aminolevulinate <=> Porphobilinogen + 2 H2O (R00036, EC 4.2.1.24). Catalysed by porphobilinogen synthase: hemB (G127AT_08695).
- Porphobilinogen <=> Hydroxymethylbilane. 4 Porphobilinogen + H2O <=> Hydroxymethylbilane + 4 Ammonia (R00084, EC 2.5.1.61). Catalysed by hydroxymethylbilane synthase: hemC (G127AT_08685).
- Hydroxymethylbilane <=> Uroporphyrinogen III. Hydroxymethylbilane <=> Uroporphyrinogen III + H2O (R03165, EC 4.2.1.75). Catalysed by uroporphyrinogen-III synthase: G127AT_14625.
- Uroporphyrinogen III <=> Precorrin 2. 2 S-Adenosyl-L-methionine + Uroporphyrinogen III <=> 2 S-Adenosyl-L-homocysteine + Precorrin 2 (R03194, EC 2.1.1.107). Catalysed by uroporphyrin-III C-methyltransferase: cobA (G127AT_14630).
- Isocitrate <=> Glyoxylate. Isocitrate <=> Succinate + Glyoxylate (R00479, EC 4.1.3.1). Catalysed by isocitrate/methylisocitrate lyase: aceA.
- 3-Phospho-D-glycerate <=> 3-Phosphonooxypyruvate. 3-Phospho-D-glycerate + NAD+ <=> 3-Phosphonooxypyruvate + NADH + H+ (R01513, EC 1.1.1.95). Catalysed by D-3-phosphoglycerate dehydrogenase / 2-oxoglutarate reductase: G127AT_13915.
- D-Fructose 6-phosphate <=> D-Erythrose 4-phosphate. D-Fructose 6-phosphate + Orthophosphate <=> Acetyl phosphate + D-Erythrose 4-phosphate + H2O (R00761, EC 4.1.2.22). Catalysed by xylulose-5-phosphate/fructose-6-phosphate phosphoketolase: G127AT_05160.
- D-Fructose 6-phosphate <=> D-Fructose 1,6-bisphosphate. Diphosphate + D-Fructose 6-phosphate <=> Orthophosphate + D-Fructose 1,6-bisphosphate (R00764, EC 2.7.1.90). Catalysed by ATP-dependent phosphofructokinase / diphosphate-dependent phosphofructokinase: G127AT_02295.
- D-Ribose 5-phosphate <=> 5-Phospho-alpha-D-ribose 1-diphosphate. ATP + D-Ribose 5-phosphate <=> AMP + 5-Phospho-alpha-D-ribose 1-diphosphate (R01049, EC 2.7.6.1). Catalysed by ribose-phosphate pyrophosphokinase: G127AT_12690.
- L-Serine <=> O-Acetyl-L-serine. L-Serine + Acetyl-CoA <=> O-Acetyl-L-serine + CoA (R00586, EC 2.3.1.30). Catalysed by serine O-acetyltransferase: cysE (G127AT_02715).
- Hydrogen sulfide + O-Acetyl-L-serine <=> Acetate + L-Cysteine. O-Acetyl-L-serine + Hydrogen sulfide <=> L-Cysteine + Acetate (R00897, EC 2.5.1.47). Catalysed by cysteine synthase: cysK (G127AT_02710).
- L-Serine <=> 5,10-Methylenetetrahydromethanopterin. L-Serine + 5,6,7,8-Tetrahydromethanopterin <=> 5,10-Methylenetetrahydromethanopterin + Glycine + H2O (R09099, EC 2.1.2.1). Catalysed by glycine hydroxymethyltransferase: G127AT_11595.
- 2-Phospho-D-glycerate <=> 3-Phospho-D-glycerate (R01518, EC 5.4.2.11). Catalysed by 2,3-bisphosphoglycerate-dependent phosphoglycerate mutase: G127AT_11765.
- alpha-D-Glucose 6-phosphate <=> beta-D-Fructose 6-phosphate (R02740, EC 5.3.1.9). Catalysed by glucose-6-phosphate isomerase: G127AT_15675.
- Phenol <=> Catechol. Phenol + Oxygen + NADPH + H+ <=> Catechol + NADP+ + H2O (R00815, EC 1.14.13.7). Catalysed by phenol 2-monooxygenase (NADPH): G127AT_07120.
- 3,4-Dihydroxybenzoate <=> 3-Carboxy-cis,cis-muconate. 3,4-Dihydroxybenzoate + Oxygen <=> 3-Carboxy-cis,cis-muconate (R01631, EC 1.13.11.3). Catalysed by protocatechuate 3,4-dioxygenase, alpha subunit: pcaG (G127AT_10985); protocatechuate 3,4-dioxygenase, beta subunit: pcaH (G127AT_10980).
- 3,4-Dihydroxybenzoate <=> 4-Carboxy-2-hydroxymuconate semialdehyde. 3,4-Dihydroxybenzoate + Oxygen <=> 4-Carboxy-2-hydroxymuconate semialdehyde (R01632, EC 1.13.11.8). Catalysed by protocatechuate 4,5-dioxygenase, beta chain: G127AT_14145.
- 4-Hydroxybenzoate <=> 3,4-Dihydroxybenzoate. 4-Hydroxybenzoate + Oxygen + NADPH + H+ <=> 3,4-Dihydroxybenzoate + NADP+ + H2O (R01298, EC 1.14.13.2). Catalysed by p-hydroxybenzoate 3-monooxygenase: G127AT_14250.
- 2,3-Dihydroxytoluene <=> 2-Hydroxy-6-keto-2,4-heptadienoate. 2,3-Dihydroxytoluene + Oxygen <=> 2-Hydroxy-6-keto-2,4-heptadienoate (R04089, EC 1.13.11.2). Catalysed by catechol 2,3-dioxygenase: G127AT_06330.
- 3-Cresol <=> 2,3-Dihydroxytoluene. 3-Cresol + Oxygen + NADPH + H+ <=> 2,3-Dihydroxytoluene + NADP+ + H2O (R03566, EC 1.14.13.7). Catalysed by phenol 2-monooxygenase (NADPH): G127AT_07120.
- 3-Hydroxybenzaldehyde <=> 3-Hydroxybenzoate. 3-Hydroxybenzaldehyde + NAD+ + H2O <=> 3-Hydroxybenzoate + NADH + H+ (R07667, EC 1.2.1.28). Catalysed by benzaldehyde dehydrogenase (NAD): G127AT_09550, G127AT_14085, G127AT_14170.
- 4-Hydroxybenzaldehyde <=> 4-Hydroxybenzoate. 4-Hydroxybenzaldehyde + NAD+ + H2O <=> 4-Hydroxybenzoate + NADH + H+ (R01293, EC 1.2.1.28). Catalysed by benzaldehyde dehydrogenase (NAD): G127AT_09550, G127AT_14085, G127AT_14170.
- D-Gluconic acid <=> 6-Phospho-D-gluconate. ATP + D-Gluconic acid <=> ADP + 6-Phospho-D-gluconate (R01737, EC 2.7.1.12). Catalysed by gluconokinase: G127AT_06635, G127AT_12720.
- L-Aspartate 4-semialdehyde <=> (2S,4S)-4-Hydroxy-2,3,4,5-tetrahydrodipicolinate. L-Aspartate 4-semialdehyde + Pyruvate <=> (2S,4S)-4-Hydroxy-2,3,4,5-tetrahydrodipicolinate + H2O (R10147, EC 4.3.3.7). Catalysed by 4-hydroxy-tetrahydrodipicolinate synthase: dapA (G127AT_01955).
- 5-Hydroxyectoine <=> (2S,3S)-2-Acetamido-3-hydroxy-4-aminobutyrate. 5-Hydroxyectoine + H2O <=> (2S,3S)-2-Acetamido-3-hydroxy-4-aminobutyrate (R13638, EC 3.5.4.44). Catalysed by ectoine hydrolase: G127AT_06580.
- 2-Oxohept-3-enedioate <=> 2,4-Dihydroxyhept-2-enedioate. 2-Oxohept-3-enedioate + H2O <=> 2,4-Dihydroxyhept-2-enedioate (R04132, EC 4.2.1.-). Catalysed by 2-oxo-hept-3-ene-1,7-dioate hydratase: hpaH (G127AT_03995).
- 3-Hydroxypimeloyl-CoA <=> 3-Oxopimeloyl-CoA. 3-Hydroxypimeloyl-CoA + NAD+ <=> 3-Oxopimeloyl-CoA + NADH + H+ (R05305, EC 1.1.1.35). Catalysed by 3-hydroxyacyl-CoA dehydrogenase / enoyl-CoA hydratase / 3-hydroxybutyryl-CoA epimerase: G127AT_10745.
- 3-Oxopimeloyl-CoA <=> Glutaryl-CoA. 3-Oxopimeloyl-CoA + CoA <=> Glutaryl-CoA + Acetyl-CoA (R05586, EC 2.3.1.16). Catalysed by acetyl-CoA acyltransferase: G127AT_03750, G127AT_15180.
- Ammonia <=> L-Glutamine. ATP + L-Glutamate + Ammonia <=> ADP + Orthophosphate + L-Glutamine (R00253, EC 6.3.1.2). Catalysed by glutamine synthetase: glnA (G127AT_00635), G127AT_00645, G127AT_02245.
- Acrylic acid <=> Acrylamide. Acrylic acid + Ammonia <=> Acrylamide + H2O (R05551, EC 3.5.1.4). Catalysed by amidase: G127AT_02870.
- O-Succinyl-L-homoserine + Hydrogen sulfide <=> L-Homocysteine + Succinate (R01288, EC 2.5.1.48). Catalysed by cystathionine gamma-synthase: G127AT_04175, G127AT_10470.
- 3-Oxoadipate <=> 3-Oxoadipyl-CoA. Succinyl-CoA + 3-Oxoadipate <=> Succinate + 3-Oxoadipyl-CoA (R02990, EC 2.8.3.6). Catalysed by 3-oxoadipate CoA-transferase, alpha subunit: G127AT_10290; 3-oxoadipate CoA-transferase, beta subunit: G127AT_10285.
- Thiosulfate <=> Sulfite. Thiosulfate + Cyanide ion <=> Sulfite + Thiocyanate (R01931, EC 2.8.1.1). Catalysed by thiosulfate/3-mercaptopyruvate sulfurtransferase: G127AT_05760, G127AT_12230, G127AT_15205.
- Parapyruvate <=> Pyruvate. Parapyruvate <=> 2 Pyruvate (R00008, EC 4.1.3.17). Catalysed by 4-hydroxy-4-methyl-2-oxoglutarate aldolase: G127AT_10870, G127AT_14200.
- D-Glucose 1-phosphate <=> UDP-glucose. UTP + D-Glucose 1-phosphate <=> Diphosphate + UDP-glucose (R00289, EC 2.7.7.9). Catalysed by UTP--glucose-1-phosphate uridylyltransferase: galU (G127AT_12050).
- UDP-glucose <=> UDP-glucuronate. UDP-glucose + H2O + 2 NAD+ <=> UDP-glucuronate + 2 NADH + 2 H+ (R00286, EC 1.1.1.22). Catalysed by UDPglucose 6-dehydrogenase: G127AT_03225.
- 4-Carboxy-4-hydroxy-2-oxoadipate <=> Pyruvate + Oxaloacetate. 4-Carboxy-4-hydroxy-2-oxoadipate <=> Oxaloacetate + Pyruvate (R00350, EC 4.1.3.17). Catalysed by 4-hydroxy-4-methyl-2-oxoglutarate aldolase: G127AT_10870, G127AT_14200.
- O-Phospho-L-serine <=> L-Serine. O-Phospho-L-serine + H2O <=> L-Serine + Orthophosphate (R00582, EC 3.1.3.3). Catalysed by phosphoserine phosphatase: serB (G127AT_00170).
- Ethanol <=> Acetaldehyde. Ethanol + NAD+ <=> Acetaldehyde + NADH + H+ (R00754, EC 1.1.1.1). Catalysed by alcohol dehydrogenase, propanol-preferring: G127AT_02745, G127AT_08230, G127AT_08990.
- D-Fructose 1-phosphate <=> Glycerone phosphate. D-Fructose 1-phosphate <=> Glycerone phosphate + D-Glyceraldehyde (R02568, EC 4.1.2.13). Catalysed by fructose-bisphosphate aldolase, class II: fbaA.
- alpha-D-Glucose <=> beta-D-Glucose (R01602, EC 5.1.3.3). Catalysed by aldose 1-epimerase: G127AT_11650.
- beta-D-Glucose <=> beta-D-Glucose 6-phosphate. ATP + beta-D-Glucose <=> ADP + beta-D-Glucose 6-phosphate (R01600, EC 2.7.1.2). Catalysed by glucokinase: G127AT_01260, G127AT_02345, G127AT_11530.
- beta-D-Glucose <=> beta-D-Glucose 6-phosphate. Polyphosphate + beta-D-Glucose <=> Polyphosphate + beta-D-Glucose 6-phosphate (R02187, EC 2.7.1.63). Catalysed by polyphosphate glucokinase: G127AT_00665.
- alpha-D-Glucose <=> alpha-D-Glucose 6-phosphate. ATP + alpha-D-Glucose <=> ADP + alpha-D-Glucose 6-phosphate (R01786, EC 2.7.1.2). Catalysed by glucokinase: G127AT_01260, G127AT_02345, G127AT_11530.
- alpha-D-Glucose <=> alpha-D-Glucose 6-phosphate. Polyphosphate + alpha-D-Glucose <=> Polyphosphate + alpha-D-Glucose 6-phosphate (R02189, EC 2.7.1.63). Catalysed by polyphosphate glucokinase: G127AT_00665.
- D-Glucose 1-phosphate <=> alpha-D-Glucose 6-phosphate (R00959, EC 5.4.2.2). Catalysed by phosphoglucomutase: G127AT_09355.
- Butanal <=> Butanoyl-CoA. Butanal + CoA + NAD+ <=> Butanoyl-CoA + NADH + H+ (R01172, EC 1.2.1.10). Catalysed by acetaldehyde dehydrogenase: G127AT_05525.
- Pyridoxine <=> Pyridoxal. Pyridoxine + NADP+ <=> Pyridoxal + NADPH + H+ (R01708, EC 1.1.1.65). Catalysed by pyridoxine 4-dehydrogenase: G127AT_01525.
- L-Homoserine <=> O-Phospho-L-homoserine. ATP + L-Homoserine <=> ADP + O-Phospho-L-homoserine (R01771, EC 2.7.1.39). Catalysed by homoserine kinase: G127AT_02730.
- O-Phospho-L-homoserine <=> L-Threonine. O-Phospho-L-homoserine + H2O <=> L-Threonine + Orthophosphate (R01466, EC 4.2.3.1). Catalysed by threonine synthase: G127AT_13620.
- L-Threonine <=> Glycine. L-Threonine <=> Glycine + Acetaldehyde (R00751, EC 4.1.2.48). Catalysed by threonine aldolase: G127AT_07045.
- L-Homoserine <=> L-Aspartate 4-semialdehyde. L-Homoserine + NAD+ <=> L-Aspartate 4-semialdehyde + NADH + H+ (R01773, EC 1.1.1.3). Catalysed by homoserine dehydrogenase: G127AT_02735.
- L-Homoserine <=> L-Aspartate 4-semialdehyde. L-Homoserine + NADP+ <=> L-Aspartate 4-semialdehyde + NADPH + H+ (R01775, EC 1.1.1.3). Catalysed by homoserine dehydrogenase: G127AT_02735.
- L-Homoserine <=> O-Succinyl-L-homoserine. Succinyl-CoA + L-Homoserine <=> CoA + O-Succinyl-L-homoserine (R01777, EC 2.3.1.46). Catalysed by homoserine O-acetyltransferase/O-succinyltransferase: G127AT_02915.
- L-Rhamnose <=> L-Rhamnulose (R02437, EC 5.3.1.14). Catalysed by L-rhamnose isomerase / sugar isomerase: rhaI (G127AT_09075).
- L-Rhamnulose <=> L-Rhamnulose 1-phosphate. ATP + L-Rhamnulose <=> ADP + L-Rhamnulose 1-phosphate (R03014, EC 2.7.1.5). Catalysed by rhamnulokinase: G127AT_09065.
- 4-Hydroxyphenylacetate <=> 3,4-Dihydroxyphenylacetate. 4-Hydroxyphenylacetate + Oxygen + NADH + H+ <=> 3,4-Dihydroxyphenylacetate + NAD+ + H2O (R02698, EC 1.14.14.9). Catalysed by 4-hydroxyphenylacetate 3-monooxygenase: G127AT_14120.
- N-Succinyl-LL-2,6-diaminoheptanedioate <=> LL-2,6-Diaminoheptanedioate. N-Succinyl-LL-2,6-diaminoheptanedioate + H2O <=> Succinate + LL-2,6-Diaminoheptanedioate (R02734, EC 3.5.1.18). Catalysed by succinyl-diaminopimelate desuccinylase: G127AT_13380.
- LL-2,6-Diaminoheptanedioate <=> meso-2,6-Diaminoheptanedioate (R02735, EC 5.1.1.7). Catalysed by diaminopimelate epimerase: G127AT_01885.
- meso-2,6-Diaminoheptanedioate <=> L-Lysine. meso-2,6-Diaminoheptanedioate <=> L-Lysine + CO2 (R00451, EC 4.1.1.20). Catalysed by diaminopimelate decarboxylase: lysA (G127AT_02740).
- 2-Carboxy-2,5-dihydro-5-oxofuran-2-acetate <=> 3-Carboxy-cis,cis-muconate (R03307, EC 5.5.1.2). Catalysed by 3-carboxy-cis,cis-muconate cycloisomerase: G127AT_10990.
- D-Allose 6-phosphate <=> D-Allulose 6-phosphate (R09030, EC 5.3.1.6). Catalysed by ribose 5-phosphate isomerase B: G127AT_01560, G127AT_15070.
- 7-Methyl-3-oxo-6-octenoyl-CoA <=> 5-Methylhex-4-enoyl-CoA + Acetyl-CoA. 7-Methyl-3-oxo-6-octenoyl-CoA + CoA <=> 5-Methylhex-4-enoyl-CoA + Acetyl-CoA (R08091, EC 2.3.1.16). Catalysed by acetyl-CoA acyltransferase: G127AT_03750, G127AT_15180.
- (2E)-5-Methylhexa-2,4-dienoyl-CoA <=> 3-Hydroxy-5-methylhex-4-enoyl-CoA. (2E)-5-Methylhexa-2,4-dienoyl-CoA + H2O <=> 3-Hydroxy-5-methylhex-4-enoyl-CoA (R08093, EC 4.2.1.17). Catalysed by 3-hydroxyacyl-CoA dehydrogenase / enoyl-CoA hydratase / 3-hydroxybutyryl-CoA epimerase: G127AT_10745.
- 3-Hydroxy-5-methylhex-4-enoyl-CoA <=> 5-Methyl-3-oxo-4-hexenoyl-CoA. 3-Hydroxy-5-methylhex-4-enoyl-CoA + NAD+ <=> 5-Methyl-3-oxo-4-hexenoyl-CoA + NADH + H+ (R08094, EC 1.1.1.35). Catalysed by 3-hydroxyacyl-CoA dehydrogenase: G127AT_06120; 3-hydroxyacyl-CoA dehydrogenase / enoyl-CoA hydratase / 3-hydroxybutyryl-CoA epimerase: G127AT_10745.
- 5-Methyl-3-oxo-4-hexenoyl-CoA <=> 3-Methylcrotonyl-CoA. 5-Methyl-3-oxo-4-hexenoyl-CoA + CoA <=> 3-Methylcrotonyl-CoA + Acetyl-CoA (R08095, EC 2.3.1.16). Catalysed by acetyl-CoA acyltransferase: G127AT_03750, G127AT_15180.
- O-Phospho-L-serine <=> 3-Phosphonooxypyruvate. O-Phospho-L-serine + 2-Oxoglutarate <=> 3-Phosphonooxypyruvate + L-Glutamate (R04173, EC 2.6.1.52). Catalysed by phosphoserine aminotransferase: G127AT_11930.
- 2,3,4,5-Tetrahydrodipicolinate <=> (2S,4S)-4-Hydroxy-2,3,4,5-tetrahydrodipicolinate. 2,3,4,5-Tetrahydrodipicolinate + NAD+ + H2O <=> (2S,4S)-4-Hydroxy-2,3,4,5-tetrahydrodipicolinate + NADH + H+ (R04198, EC 1.17.1.8). Catalysed by 4-hydroxy-tetrahydrodipicolinate reductase: G127AT_01995.
- 2,3,4,5-Tetrahydrodipicolinate <=> (2S,4S)-4-Hydroxy-2,3,4,5-tetrahydrodipicolinate. 2,3,4,5-Tetrahydrodipicolinate + NADP+ + H2O <=> (2S,4S)-4-Hydroxy-2,3,4,5-tetrahydrodipicolinate + NADPH + H+ (R04199, EC 1.17.1.8). Catalysed by 4-hydroxy-tetrahydrodipicolinate reductase: G127AT_01995.
- 2,3,4,5-Tetrahydrodipicolinate <=> N-Succinyl-2-L-amino-6-oxoheptanedioate. Succinyl-CoA + 2,3,4,5-Tetrahydrodipicolinate + H2O <=> CoA + N-Succinyl-2-L-amino-6-oxoheptanedioate (R04365, EC 2.3.1.117). Catalysed by 2,3,4,5-tetrahydropyridine-2,6-dicarboxylate N-succinyltransferase: dapD (G127AT_13375).
- N-Succinyl-LL-2,6-diaminoheptanedioate <=> N-Succinyl-2-L-amino-6-oxoheptanedioate. N-Succinyl-LL-2,6-diaminoheptanedioate + 2-Oxoglutarate <=> N-Succinyl-2-L-amino-6-oxoheptanedioate + L-Glutamate (R04475, EC 2.6.1.17). Catalysed by acetylornithine/N-succinyldiaminopimelate aminotransferase: G127AT_01735; N-succinyldiaminopimelate aminotransferase: G127AT_13590.
- 4-Carboxy-4-hydroxy-2-oxoadipate <=> (1E,3E)-4-Hydroxybuta-1,3-diene-1,2,4-tricarboxylate. 4-Carboxy-4-hydroxy-2-oxoadipate <=> (1E)-4-Oxobut-1-ene-1,2,4-tricarboxylate + H2O (R04478, EC 4.2.1.83). Catalysed by 4-oxalmesaconate hydratase: G127AT_14140, G127AT_14180.
- (1E,3E)-4-Hydroxybuta-1,3-diene-1,2,4-tricarboxylate <=> (1E)-4-Oxobut-1-ene-1,2,4-tricarboxylate. (1E)-4-Oxobut-1-ene-1,2,4-tricarboxylate <=> (1E,3E)-4-Hydroxybuta-1,3-diene-1,2,4-tricarboxylate (R07839, EC 5.3.2.8). Catalysed by 4-oxalomesaconate tautomerase: G127AT_10880.
- 3-Sulfocatechol <=> 2-Hydroxymuconate. 3-Sulfocatechol + Oxygen + H2O <=> 2-Hydroxymuconate + Sulfite (R07795, EC 1.13.11.2). Catalysed by catechol 2,3-dioxygenase: G127AT_06330.
- Chloroacetaldehyde <=> Chloroacetic acid. Chloroacetaldehyde + NAD+ + H2O <=> Chloroacetic acid + NADH + H+ (R05286, EC 1.2.1.3). Catalysed by aldehyde dehydrogenase (NAD+): G127AT_02330.
- trans-3-Chloro-2-propene-1-ol <=> trans-3-Chloroallyl aldehyde. trans-3-Chloro-2-propene-1-ol + NAD+ <=> trans-3-Chloroallyl aldehyde + NADH + H+ (R05233, EC 1.1.1.1). Catalysed by alcohol dehydrogenase, propanol-preferring: G127AT_02745, G127AT_08230, G127AT_08990.
- trans-3-Chloroallyl aldehyde <=> trans-3-Chloroacrylic acid. trans-3-Chloroallyl aldehyde + H2O <=> trans-3-Chloroacrylic acid + 2 H+ (R05237, EC 1.2.1.3). Catalysed by aldehyde dehydrogenase (NAD+): G127AT_02330.
- cis-3-Chloro-2-propene-1-ol <=> cis-3-Chloroallyl aldehyde. cis-3-Chloro-2-propene-1-ol + NAD+ <=> cis-3-Chloroallyl aldehyde + NADH + H+ (R05234, EC 1.1.1.1). Catalysed by alcohol dehydrogenase, propanol-preferring: G127AT_02745, G127AT_08230, G127AT_08990.
- cis-3-Chloroallyl aldehyde <=> cis-3-Chloroacrylic acid. cis-3-Chloroallyl aldehyde + H2O <=> cis-3-Chloroacrylic acid + 2 H+ (R05238, EC 1.2.1.3). Catalysed by aldehyde dehydrogenase (NAD+): G127AT_02330.
- 2,4-Dichlorophenol <=> 3,5-Dichlorocatechol. 2,4-Dichlorophenol + Oxygen + NADPH + H+ <=> 3,5-Dichlorocatechol + NADP+ + H2O (R03997, EC 1.14.13.20). Catalysed by 2,4-dichlorophenol 6-monooxygenase: G127AT_14245.
- 3-Vinylcatechol <=> 2-Hydroxy-6-oxoocta-2,4,7-trienoate. 3-Vinylcatechol + Oxygen <=> 2-Hydroxy-6-oxoocta-2,4,7-trienoate (R05404, EC 1.13.11.2). Catalysed by catechol 2,3-dioxygenase: G127AT_06330.
- Benzoylacetyl-CoA <=> Benzoyl-CoA. Benzoylacetyl-CoA + CoA <=> Benzoyl-CoA + Acetyl-CoA (R05506, EC 2.3.1.16). Catalysed by acetyl-CoA acyltransferase: G127AT_03750, G127AT_15180.
- Phenylpropanoate <=> cis-3-(Carboxy-ethyl)-3,5-cyclo-hexadiene-1,2-diol. Phenylpropanoate + Oxygen + NADH + H+ <=> cis-3-(Carboxy-ethyl)-3,5-cyclo-hexadiene-1,2-diol + NAD+ (R06782, EC 1.14.12.19). Catalysed by 3-phenylpropionate/trans-cinnamate dioxygenase ferredoxin reductase component: G127AT_11885; 3-phenylpropionate/trans-cinnamate dioxygenase ferredoxin component: G127AT_15715.
- 4-Chlorophenol <=> 4-Chlorocatechol. 4-Chlorophenol + Oxygen + NADPH + H+ <=> 4-Chlorocatechol + NADP+ + H2O (R05441, EC 1.14.13.20). Catalysed by 2,4-dichlorophenol 6-monooxygenase: G127AT_14245.
- 4-Chlorocatechol <=> 5-Chloro-2-hydroxymuconic semialdehyde. 4-Chlorocatechol + Oxygen <=> 5-Chloro-2-hydroxymuconic semialdehyde (R05406, EC 1.13.11.2). Catalysed by catechol 2,3-dioxygenase: G127AT_06330.
- 1-Hydroxymethylnaphthalene <=> 1-Naphthaldehyde. 1-Hydroxymethylnaphthalene + NAD+ <=> 1-Naphthaldehyde + NADH + H+ (R06917, EC 1.1.1.1). Catalysed by alcohol dehydrogenase, propanol-preferring: G127AT_02745, G127AT_08230, G127AT_08990.
- (2-Naphthyl)methanol <=> 2-Naphthaldehyde. (2-Naphthyl)methanol + NAD+ <=> 2-Naphthaldehyde + NADH + H+ (R06927, EC 1.1.1.1). Catalysed by alcohol dehydrogenase, propanol-preferring: G127AT_02745, G127AT_08230, G127AT_08990.
- 2-Phenylacetamide <=> Phenylacetic acid. 2-Phenylacetamide + H2O <=> Phenylacetic acid + Ammonia (R02540, EC 3.5.1.4). Catalysed by amidase: G127AT_02870.
- Phenylacetonitrile <=> Phenylacetic acid. Phenylacetonitrile + 2 H2O <=> Phenylacetic acid + Ammonia (R07855, EC 3.5.5.1). Catalysed by nitrilase: G127AT_03900.
- Benzonitrile <=> Benzoate. Benzonitrile + 2 H2O <=> Benzoate + Ammonia (R05591, EC 3.5.5.1). Catalysed by nitrilase: G127AT_03900.
- Benzamide <=> Benzoate. Benzamide + H2O <=> Benzoate + Ammonia (R05590, EC 3.5.1.4). Catalysed by amidase: G127AT_02870.
- 3-O-Methylgallate <=> 2-Pyrone-4,6-dicarboxylate. 3-O-Methylgallate + Oxygen <=> 2-Pyrone-4,6-dicarboxylate + Methanol (R04280, EC 1.13.11.8). Catalysed by protocatechuate 4,5-dioxygenase, beta chain: G127AT_14145.
- Gallate <=> (1E)-4-Oxobut-1-ene-1,2,4-tricarboxylate. Gallate + Oxygen <=> (1E)-4-Oxobut-1-ene-1,2,4-tricarboxylate (R09565, EC 1.13.11.8). Catalysed by protocatechuate 4,5-dioxygenase, beta chain: G127AT_14145.
- 3-O-Methylgallate <=> 4-Carboxy-2-hydroxy-6-methoxy-6-oxohexa-2,4-dienoate. 3-O-Methylgallate + Oxygen <=> 4-Carboxy-2-hydroxy-6-methoxy-6-oxohexa-2,4-dienoate (R09272, EC 1.13.11.8). Catalysed by protocatechuate 4,5-dioxygenase, beta chain: G127AT_14145.
- 5alpha-Androstane-3,17-dione <=> Androstenedione. 5alpha-Androstane-3,17-dione + Acceptor <=> Androstenedione + Reduced acceptor (R01834, EC 1.3.99.5). Catalysed by 3-oxo-5alpha-steroid 4-dehydrogenase: G127AT_04070.
- Methanesulfonic acid <=> Sulfite. Methanesulfonic acid + Reduced FMN + Oxygen <=> FMN + Sulfite + H2O + Formaldehyde (R10206, EC 1.14.14.34, 1.14.14.5). Catalysed by FMN reductase: G127AT_02110, msuE (G127AT_09980).
- 4-Hydroxyisophthalate <=> 3,4-Dihydroxybenzoate. 4-Hydroxyisophthalate + Oxygen + NADH + H+ <=> 3,4-Dihydroxybenzoate + H2O + NAD+ + CO2 (R11197, EC 1.14.13.-). Catalysed by 4-hydroxyisophthalate hydroxylase: G127AT_14100.
- 4-Hydroxyisophthalate <=> 3,4-Dihydroxybenzoate. 4-Hydroxyisophthalate + Oxygen + NADPH + H+ <=> 3,4-Dihydroxybenzoate + H2O + NADP+ + CO2 (R11198, EC 1.14.13.-). Catalysed by 4-hydroxyisophthalate hydroxylase: G127AT_14100.
- 3,24-Dioxocholest-4-en-26-oyl-CoA <=> 3-Oxochol-4-en-24-oyl-CoA. 3,24-Dioxocholest-4-en-26-oyl-CoA + CoA <=> 3-Oxochol-4-en-24-oyl-CoA + Propanoyl-CoA (R13467, EC 2.3.1.16). Catalysed by acetyl-CoA acyltransferase: G127AT_03750, G127AT_15180.
- 3,22-Dioxochol-4-en-24-oyl-CoA <=> 3-Oxopregnene-20-carboxyl-CoA. 3,22-Dioxochol-4-en-24-oyl-CoA + CoA <=> 3-Oxopregnene-20-carboxyl-CoA + Acetyl-CoA (R13471, EC 2.3.1.16). Catalysed by acetyl-CoA acyltransferase: G127AT_03750, G127AT_15180.
- 3-[(3aS,4S,5R,7aS)-5-Hydroxy-7a-methyl-1-oxooctahydro-1H-inden-4-yl]-3-oxopropanoyl-CoA <=> (3aS,4S,5R,7aS)-5-Hydroxy-7a-methyl-1-oxooctahydro-1H-indene-4-carboxyl-CoA + Acetyl-CoA. 3-[(3aS,4S,5R,7aS)-5-Hydroxy-7a-methyl-1-oxooctahydro-1H-inden-4-yl]-3-oxopropanoyl-CoA + CoA <=> (3aS,4S,5R,7aS)-5-Hydroxy-7a-methyl-1-oxooctahydro-1H-indene-4-carboxyl-CoA + Acetyl-CoA (R13479, EC 2.3.1.16). Catalysed by acetyl-CoA acyltransferase: G127AT_03750, G127AT_15180.
- 9-Carboxy-6-methyl-3,7-dioxononanoyl-CoA <=> 7-Carboxy-4-methyl-5-oxoheptanoyl-CoA. 9-Carboxy-6-methyl-3,7-dioxononanoyl-CoA + CoA <=> 7-Carboxy-4-methyl-5-oxoheptanoyl-CoA + Acetyl-CoA (R13483, EC 2.3.1.16). Catalysed by acetyl-CoA acyltransferase: G127AT_03750, G127AT_15180.

Modules complete in this genome:
- Ectoine biosynthesis, aspartate => ectoine (M00033)
- Pentose phosphate pathway (Pentose phosphate cycle) (M00004)
- Pentose phosphate pathway, oxidative phase, glucose-6P => ribulose-5P (M00006)
- Pentose phosphate pathway, non-oxidative phase, fructose-6P => ribose-5P (M00007)
- Dissimilatory nitrate reduction, nitrate => ammonia (M00530)
- Phosphate acetyltransferase-acetate kinase pathway, acetyl-CoA => acetate (M00579)
- Methylcitrate cycle (M00982)

Related pathways:
- Glycolysis / Gluconeogenesis; Citrate cycle (TCA cycle); Pentose phosphate pathway; Fructose and mannose metabolism; Ascorbate and aldarate metabolism; Purine metabolism; Glycine, serine and threonine metabolism; Lysine biosynthesis; Lysine degradation; Tyrosine metabolism; Phenylalanine metabolism; Chlorocyclohexane and chlorobenzene degradation; Benzoate degradation; Inositol phosphate metabolism; Pyruvate metabolism; Dioxin degradation; Xylene degradation; Toluene degradation; Polycyclic aromatic hydrocarbon degradation; Chloroalkane and chloroalkene degradation; Naphthalene degradation; Aminobenzoate degradation; Glyoxylate and dicarboxylate metabolism; Styrene degradation; Methane metabolism; Carbon fixation by Calvin cycle; Other carbon fixation pathways; Vitamin B6 metabolism; Nicotinate and nicotinamide metabolism; Limonene degradation; Pinene, camphor and geraniol degradation; Nitrogen metabolism; Sulfur metabolism; Caprolactam degradation
